One subsystem of HT29_Zielinski_2017_core (PhysiCelldFBA/dfba_sbml_models), a genome-scale metabolic model of Homo sapiens: 14 reactions and 12 genes.
The model file names no subsystems; reactions are grouped by the subsystem or pathway that their identifiers have in BiGG, VMH, KEGG or MetaCyc, so a group may be only a fragment of its pathway.

reaction | equation | compartment | EC | gene rule | PMID
adenylosuccinate synthase | L-Aspartate + GTP + IMP -> N6-(1,2-Dicarboxyethyl)-AMP + GDP + 2 H+ + Phosphate | cytosol | 6.3.4.4 | ADSS2 or ADSS1 or ADSS1 | -
phosphoribosylaminoimidazolecarboxamide formyltransferase | 10-Formyltetrahydrofolate + 5-Amino-1-(5-Phospho-D-ribosyl)imidazole-4-carboxamide <-> 5-Formamido-1-(5-phospho-D-ribosyl)imidazole-4-carboxamide + 5,6,7,8-Tetrahydrofolate | cytosol | 2.1.2.3 | ATIC | -
IMP cyclohydrolase | H2O + IMP <-> 5-Formamido-1-(5-phospho-D-ribosyl)imidazole-4-carboxamide | cytosol | 2.1.2.3, 3.5.4.10 | ATIC | -
phosphoribosylglycinamide formyltransferase | 10-Formyltetrahydrofolate + N1-(5-Phospho-D-ribosyl)glycinamide <-> N2-Formyl-N1-(5-phospho-D-ribosyl)glycinamide + H+ + 5,6,7,8-Tetrahydrofolate | cytosol | 2.1.2.2 | GART or GART | -
phosphoribosylformylglycinamidine synthase | ATP + N2-Formyl-N1-(5-phospho-D-ribosyl)glycinamide + L-Glutamine + H2O -> ADP + 2-(Formamido)-N1-(5-phospho-D-ribosyl)acetamidine + L-Glutamate + H+ + Phosphate | cytosol | 6.3.5.3 | PFAS | -
phosphoribosylaminoimidazole synthase | ATP + 2-(Formamido)-N1-(5-phospho-D-ribosyl)acetamidine -> ADP + 5-amino-1-(5-phospho-D-ribosyl)imidazole + 2 H+ + Phosphate | cytosol | 6.3.3.1 | GART or GART | -
CTP synthase (glutamine) | ATP + L-Glutamine + H2O + UTP -> ADP + CTP + L-Glutamate + 2 H+ + Phosphate | cytosol | 6.3.4.2 | CTPS2 or CTPS2 | -
dihydroorotase | (S)-Dihydroorotate + H2O <-> N-Carbamoyl-L-aspartate + H+ | cytosol | 3.5.2.3 | CAD | -
IMP dehydrogenase | H2O + IMP + NAD+ -> H+ + NADH + Xanthosine 5'-phosphate | cytosol | 1.1.1.205 | IMPDH1 or IMPDH1 or IMPDH2 | -
GMP synthase | ATP + L-Glutamine + H2O + Xanthosine 5'-phosphate -> AMP + L-Glutamate + GMP + 2 H+ + Diphosphate | cytosol | 6.3.5.2 | GMPS | -
orotidine-5'-phosphate decarboxylase | H+ + Orotidine 5'-phosphate -> CO2 + UMP | cytosol | 4.1.1.23 | UMPS | -
orotate phosphoribosyltransferase | Orotidine 5'-phosphate + Diphosphate <-> Orotate + 5-Phospho-alpha-D-ribose 1-diphosphate | cytosol | 2.4.2.10 | UMPS | -
glutamine phosphoribosyldiphosphate amidotransferase | L-Glutamine + H2O + 5-Phospho-alpha-D-ribose 1-diphosphate -> L-Glutamate + Diphosphate + 5-Phospho-beta-D-ribosylamine | cytosol | 2.4.2.14 | PPAT | -
phosphoribosylglycinamide synthase | ATP + Glycine + 5-Phospho-beta-D-ribosylamine <-> ADP + N1-(5-Phospho-D-ribosyl)glycinamide + H+ + Phosphate | cytosol | 6.3.4.13 | GART or GART | -

Genes: ADSS2, ADSS1, ATIC, CTPS2, CAD, GART, PPAT, GMPS, IMPDH1, IMPDH2, UMPS, PFAS

Subsystem: Purine and Pyrimidine Biosynthesis